Cardiolipin Biosynthesis CL(15:0/i-21:0/i-21:0/i-22:0) (SMP0205622)

Organism: Homo sapiens
Category: Metabolic

Reactions among these elements
1. Dihydroxyacetone phosphate + NADH => Glycerol 3-phosphate + NAD; enzyme: Glycerol-3-phosphate dehydrogenase [NAD(+)], cytoplasmic (GPD1)
2. Pentadecanoyl-CoA + Glycerol 3-phosphate => Coenzyme A + LysoPA(15:0/0:0); enzyme: Glycerol-3-phosphate acyltransferase (GPAM), glycerol-3-phosphate acyltransferase

Proteins
Glycerol-3-phosphate dehydrogenase [NAD(+)], cytoplasmic (GPD1, P21695); 1-Acyl-sn-glycerol-3-phosphate acyltransferase epsilon (AGPAT5, Q9NUQ2); Phosphatidate cytidylyltransferase 2 (CDS2, O95674); CDP-diacylglycerol--glycerol-3-phosphate 3-phosphatidyltransferase, mitochondrial (PGS1, Q32NB8); Phosphatidylglycerophosphatase and protein-tyrosine phosphatase 1 (PTPMT1, Q8WUK0); Cardiolipin synthase (CRLS1, Q9UJA2); Glycerol-3-phosphate acyltransferase

Genes in the diagram
GPAM

Metabolites
CDP-DG(i-21:0/i-22:0); Coenzyme A; Cytidine monophosphate; Cytidine triphosphate; Dihydroxyacetone phosphate; Glycerol 3-phosphate; Hydrogen Ion; Isoheneicosanoyl-CoA; LysoPA(15:0/0:0); NAD; NADH; Pentadecanoyl-CoA; PG(16:0/16:0); Phosphate; Pyrophosphate; Water

Summary
Cardiolipin (CL) is an important component of the inner mitochondrial membrane where it constitutes about 20% of the total lipid composition. It is essential for the optimal function of numerous enzymes that are involved in mitochondrial energy metabolism (Wikipedia). Cardiolipin biosynthesis occurs mainly in the mitochondria, but there also exists an alternative synthesis route for CDP-diacylglycerol that takes place in the endoplasmic reticulum. This second route may supplement this pathway. All membrane-localized enzymes are coloured dark green in the image. First, dihydroxyacetone phosphate (or glycerone phosphate) from glycolysis is used by the cytosolic enzyme glycerol-3-phosphate dehydrogenase [NAD(+)] to synthesize sn-glycerol 3-phosphate. Second, the mitochondrial outer membrane enzyme glycerol-3-phosphate acyltransferase esterifies an acyl-group to the sn-1 position of sn-glycerol 3-phosphate to form 1-acyl-sn-glycerol 3-phosphate (lysophosphatidic acid or LPA). Third, the enzyme 1-acyl-sn-glycerol-3-phosphate acyltransferase converts LPA into phosphatidic acid (PA or 1,2-diacyl-sn-glycerol 3-phosphate) by esterifying an acyl-group to the sn-2 position of the glycerol backbone. PA is then transferred to the inner mitochondrial membrane to continue cardiolipin synthesis. Fourth, magnesium-dependent phosphatidate cytidylyltransferase catalyzes the conversion of PA into CDP-diacylglycerol. Fifth, CDP-diacylglycerol--glycerol-3-phosphate 3-phosphatidyltransferase synthesizes phosphatidylglycerophosphate (PGP). Sixth, phosphatidylglycerophosphatase and protein-tyrosine phosphatase dephosphorylates PGP to form phosphatidylglycerol (PG). Last, cardiolipin synthase catalyzes the synthesis of cardiolipin by transferring a phosphatidyl group from a second CDP-diacylglycerol to PG. It requires a divalent metal cation cofactor.

References
PMID 16678169, PMID 21173190, PMID 22409430, PMID 16460752, PMID 24549054, PMID 7772607, PMID 14702039, PMID 17974005